Pathway: Aminoacyl-tRNA biosynthesis - Enterococcus faecalis ATCC 29212
KEGG pathway efq00970
Organism: Enterococcus faecalis ATCC 29212 (Prokaryotes > Bacteria > Bacilli > Enterococcus)
Derived from the reference map by orthology, which does not show that the pathway is active here.
Class: Genetic Information Processing > Translation

[Reactions]
* L-Tyrosine => L-Tyrosyl-tRNA(Tyr). ATP + L-Tyrosine + tRNA(Tyr) <=> AMP + Diphosphate + L-Tyrosyl-tRNA(Tyr) (R02918, EC 6.1.1.1). Catalysed by tyrosyl-tRNA synthetase: tyrS (DR75_2582), tyrS (DR75_736).
* L-Alanine => L-Alanyl-tRNA. ATP + L-Alanine + tRNA(Ala) <=> AMP + Diphosphate + L-Alanyl-tRNA (R03038, EC 6.1.1.7). Catalysed by alanyl-tRNA synthetase: alaS (DR75_453).
* L-Arginine => L-Arginyl-tRNA(Arg). ATP + L-Arginine + tRNA(Arg) <=> AMP + Diphosphate + L-Arginyl-tRNA(Arg) (R03646, EC 6.1.1.19). Catalysed by arginyl-tRNA synthetase: argS (DR75_1219).
* L-Asparagine => L-Asparaginyl-tRNA(Asn). ATP + L-Asparagine + tRNA(Asn) <=> AMP + Diphosphate + L-Asparaginyl-tRNA(Asn) (R03648, EC 6.1.1.22). Catalysed by asparaginyl-tRNA synthetase: asnS (DR75_1101).
* L-Asparaginyl-tRNA(Asn) => L-Aspartyl-tRNA(Asn). L-Asparaginyl-tRNA(Asn) + L-Glutamate + Orthophosphate + ADP <=> L-Aspartyl-tRNA(Asn) + L-Glutamine + ATP + H2O (R04212, EC 6.3.5.6). Catalysed by aspartyl-tRNA(Asn)/glutamyl-tRNA(Gln) amidotransferase subunit A: gatA (DR75_2681); aspartyl-tRNA(Asn)/glutamyl-tRNA(Gln) amidotransferase subunit B: gatB (DR75_2682); aspartyl-tRNA(Asn)/glutamyl-tRNA(Gln) amidotransferase subunit C: gatC (DR75_2680).
* L-Cysteine => L-Cysteinyl-tRNA(Cys). ATP + L-Cysteine + tRNA(Cys) <=> AMP + Diphosphate + L-Cysteinyl-tRNA(Cys) (R03650, EC 6.1.1.16). Catalysed by cysteinyl-tRNA synthetase: cysS (DR75_2094).
* L-Glutamate => L-Glutamyl-tRNA(Gln). ATP + L-Glutamate + tRNA(Gln) <=> AMP + Diphosphate + L-Glutamyl-tRNA(Gln) (R03651, EC 6.1.1.24). Catalysed by nondiscriminating glutamyl-tRNA synthetase: gltX (DR75_2092).
* Glutaminyl-tRNA => L-Glutamyl-tRNA(Gln). Glutaminyl-tRNA + L-Glutamate + Orthophosphate + ADP <=> L-Glutamyl-tRNA(Gln) + L-Glutamine + ATP + H2O (R03905, EC 6.3.5.7). Catalysed by aspartyl-tRNA(Asn)/glutamyl-tRNA(Gln) amidotransferase subunit A: gatA; aspartyl-tRNA(Asn)/glutamyl-tRNA(Gln) amidotransferase subunit B: gatB; aspartyl-tRNA(Asn)/glutamyl-tRNA(Gln) amidotransferase subunit C: gatC.
* Glycine => Glycyl-tRNA(Gly). ATP + Glycine + tRNA(Gly) <=> AMP + Diphosphate + Glycyl-tRNA(Gly) (R03654, EC 6.1.1.14). Catalysed by glycyl-tRNA synthetase alpha chain: glyQ (DR75_1154); glycyl-tRNA synthetase beta chain: glyS (DR75_1153).
* L-Histidine => L-Histidyl-tRNA(His). ATP + L-Histidine + tRNA(His) <=> AMP + Diphosphate + L-Histidyl-tRNA(His) (R03655, EC 6.1.1.21). Catalysed by histidyl-tRNA synthetase: hisS (DR75_932).
* L-Isoleucine => L-Isoleucyl-tRNA(Ile). ATP + L-Isoleucine + tRNA(Ile) <=> AMP + Diphosphate + L-Isoleucyl-tRNA(Ile) (R03656, EC 6.1.1.5). Catalysed by isoleucyl-tRNA synthetase: ileS (DR75_63).
* L-Leucine => L-Leucyl-tRNA. ATP + L-Leucine + tRNA(Leu) <=> AMP + Diphosphate + L-Leucyl-tRNA (R03657, EC 6.1.1.4). Catalysed by leucyl-tRNA synthetase: leuS (DR75_2752).
* L-Lysine => L-Lysyl-tRNA. ATP + L-Lysine + tRNA(Lys) <=> AMP + Diphosphate + L-Lysyl-tRNA (R03658, EC 6.1.1.6). Catalysed by lysyl-tRNA synthetase, class II: lysS (DR75_2289).
* L-Methionine => L-Methionyl-tRNA. ATP + L-Methionine + tRNA(Met) <=> AMP + Diphosphate + L-Methionyl-tRNA (R03659, EC 6.1.1.10). Catalysed by methionyl-tRNA synthetase: metG (DR75_2868).
* L-Methionyl-tRNA + 10-Formyltetrahydrofolate <=> Tetrahydrofolate + N-Formylmethionyl-tRNA (R03940, EC 2.1.2.9). Catalysed by methionyl-tRNA formyltransferase: fmt (DR75_1839).
* L-Phenylalanine => L-Phenylalanyl-tRNA(Phe). ATP + L-Phenylalanine + tRNA(Phe) <=> AMP + Diphosphate + L-Phenylalanyl-tRNA(Phe) (R03660, EC 6.1.1.20). Catalysed by phenylalanyl-tRNA synthetase alpha chain: pheS (DR75_187); phenylalanyl-tRNA synthetase beta chain: pheT (DR75_188).
* L-Proline => L-Prolyl-tRNA(Pro). ATP + L-Proline + tRNA(Pro) <=> AMP + Diphosphate + L-Prolyl-tRNA(Pro) (R03661, EC 6.1.1.15). Catalysed by prolyl-tRNA synthetase: proS (DR75_1109).
* L-Serine => L-Seryl-tRNA(Ser). ATP + L-Serine + tRNA(Ser) <=> AMP + Diphosphate + L-Seryl-tRNA(Ser) (R03662, EC 6.1.1.11). Catalysed by seryl-tRNA synthetase: serS (DR75_2000), serS (DR75_2138).
* L-Threonine => L-Threonyl-tRNA(Thr). ATP + L-Threonine + tRNA(Thr) <=> AMP + Diphosphate + L-Threonyl-tRNA(Thr) (R03663, EC 6.1.1.3). Catalysed by threonyl-tRNA synthetase: thrS (DR75_1550).
* L-Tryptophan => L-Tryptophanyl-tRNA(Trp). ATP + L-Tryptophan + tRNA(Trp) <=> AMP + Diphosphate + L-Tryptophanyl-tRNA(Trp) (R03664, EC 6.1.1.2). Catalysed by tryptophanyl-tRNA synthetase: trpS (DR75_1075), trpS (DR75_1378).
* L-Valine => L-Valyl-tRNA(Val). ATP + L-Valine + tRNA(Val) <=> AMP + Diphosphate + L-Valyl-tRNA(Val) (R03665, EC 6.1.1.9). Catalysed by valyl-tRNA synthetase: valS (DR75_1682).
* L-Aspartate => L-Aspartyl-tRNA(Asp). tRNA(Asp) + L-Aspartate + ATP <=> L-Aspartyl-tRNA(Asp) + Diphosphate + AMP (R05577, EC 6.1.1.12). Catalysed by aspartyl-tRNA synthetase: aspS (DR75_931).
* L-Glutamate => L-Glutamyl-tRNA(Glu). tRNA(Glu) + L-Glutamate + ATP <=> L-Glutamyl-tRNA(Glu) + Diphosphate + AMP (R05578, EC 6.1.1.24). Catalysed by nondiscriminating glutamyl-tRNA synthetase: gltX.
* L-Serine => L-Seryl-tRNA(Sec). ATP + L-Serine + tRNA(Sec) <=> AMP + Diphosphate + L-Seryl-tRNA(Sec) (R08218, EC 6.1.1.11). Catalysed by seryl-tRNA synthetase: serS.
* L-Seryl-tRNA(Sec) => L-Selenocysteinyl-tRNA(Sec). L-Seryl-tRNA(Sec) + Selenophosphoric acid <=> L-Selenocysteinyl-tRNA(Sec) + Orthophosphate (R08219, EC 2.9.1.1). Catalysed by L-seryl-tRNA(Ser) seleniumtransferase: DR75_1706, DR75_2778.

[Other genes on the map]
* DR75_112: tRNA-Ala [K14218]
* DR75_1588: tRNA-Ala [K14218]
* DR75_2301: tRNA-Ala [K14218]
* DR75_1988: tRNA-Arg [K14219]
* DR75_2299: tRNA-Arg [K14219]
* DR75_26: tRNA-Arg [K14219]
* DR75_2733: tRNA-Arg [K14219]
* DR75_82: tRNA-Arg [K14219]
* DR75_115: tRNA-Asn [K14220]
* DR75_1585: tRNA-Asn [K14220]
* DR75_119: tRNA-Asp [K14221]
* DR75_2306: tRNA-Asp [K14221]
* DR75_2312: tRNA-Asp [K14221]
* DR75_125: tRNA-Cys [K14222]
* DR75_124: tRNA-Gln [K14223]
* DR75_390: tRNA-Gln [K14223]
* DR75_117: tRNA-Glu [K14224]
* DR75_2309: tRNA-Glu [K14224]
* DR75_2317: tRNA-Glu [K14224]
* DR75_1990: tRNA-Gly [K14225]
* DR75_2297: tRNA-Gly [K14225]
* DR75_2307: tRNA-Gly [K14225]
* DR75_2314: tRNA-Gly [K14225]
* DR75_123: tRNA-His [K14226]
* DR75_2308: tRNA-Ile [K14227]
* DR75_2315: tRNA-Ile [K14227]
* DR75_126: tRNA-Leu [K14228]
* DR75_1989: tRNA-Leu [K14228]
* DR75_1992: tRNA-Leu [K14228]
* DR75_2295: tRNA-Leu [K14228]
* DR75_2298: tRNA-Leu [K14228]
* DR75_377: tRNA-Leu [K14228]
* DR75_1993: tRNA-Lys [K14229]
* DR75_2294: tRNA-Lys [K14229]
* DR75_2469: tRNA-Lys [K14229]
* DR75_1490: tRNA-Met [K14230]
* DR75_2302: tRNA-Met [K14230]
* DR75_2303: tRNA-Met [K14230]
* DR75_2305: tRNA-Met [K14230]
* DR75_2311: tRNA-Met [K14230]
* DR75_120: tRNA-Phe [K14231]
* DR75_2313: tRNA-Phe [K14231]
* DR75_1987: tRNA-Pro [K14232]
* DR75_2300: tRNA-Pro [K14232]
* DR75_116: tRNA-Ser [K14233]
* DR75_1489: tRNA-Ser [K14233]
* DR75_2304: tRNA-Ser [K14233]
* DR75_2310: tRNA-Ser [K14233]
* DR75_2316: tRNA-Ser [K14233]
* DR75_1256: tRNA-Thr [K14234]
* DR75_1991: tRNA-Thr [K14234]
* DR75_2296: tRNA-Thr [K14234]
* DR75_982: tRNA-Thr [K14234]
* DR75_122: tRNA-Trp [K14235]
* DR75_1645: tRNA-Trp [K14235]
* DR75_121: tRNA-Tyr [K14236]
* DR75_389: tRNA-Tyr [K14236]
* DR75_118: tRNA-Val [K14237]
* DR75_1994: tRNA-Val [K14237]
* DR75_2293: tRNA-Val [K14237]
